blankName (saracardoso/Metabolic_Models): Oxidative phosphorylation
Organism: Homo sapiens
10 reactions and 100 genes.

- H2O + PPi => H+ + 2 Pi in the endoplasmic reticulum. MAR03975 (EC 3.6.1.1), encoded by LHPP or PPA2 or PRUNE1 or PPA1. PMID 10542310, 16300924.
- H2O + PPi => H+ + 2 Pi in the cytosol. MAR03977 (EC 3.6.1.1), encoded by LHPP or PPA2 or PRUNE1 or PPA1. PMID 10542310, 16300924.
- H2O + PPi => H+ + 2 Pi in the peroxisome. MAR03979 (EC 3.6.1.1), encoded by LHPP or PPA2 or PRUNE1 or PPA1. PMID 10542310, 16300924.
- FADH2 + ubiquinone <=> FAD + ubiquinol in the mitochondria. MAR06911 (EC 1.5.5.1), encoded by ETFB or ETFA or SDHC or ETFDH.
- H2O + PPi => H+ + 2 Pi in the mitochondria. MAR06912 (EC 3.6.1.1), encoded by LHPP or PPA2 or PRUNE1 or PPA1. PMID 10542310, 16300924.
- ADP [mitochondria] + Pi [mitochondria] + 3 H+ [inner mitochondria] => ATP [mitochondria] + 2 H+ [mitochondria] + H2O [mitochondria]. MAR06916 (EC 3.6.1.3, 3.6.1.5, 3.6.3.1, 3.6.3.10, 3.6.3.14, 3.6.3.8, 3.6.3.9, 3.6.4.3, 3.6.4.4, 3.6.4.6, 3.6.4.12, 3.6.4.13), encoded by ATP5F1D and ATP5F1B and ATP5PB and ATP5F1E and ATP5MC2 and ATP5F1A and ATP5MC3 and ATP5PF and ATP5MJ and ATP5MC1 and ATP5F1C and ATP5MG and ATP5PD and ATP5ME and ATP5MK and MT-ATP6 and MT-ATP8 and ATP5MF and ATP5PO. PMID 2687158.
- 5 H+ [mitochondria] + NADH [mitochondria] + ubiquinone [mitochondria] => NAD+ [mitochondria] + ubiquinol [mitochondria] + 4 H+ [inner mitochondria]. MAR06921 (EC 1.6.5.3), encoded by NDUFAB1 and NDUFS1 and NDUFB4 and NDUFB2 and NDUFB7 and NDUFC1 and NDUFS8 and NDUFS7 and NDUFB3 and NDUFA8 and NDUFA1 and NDUFA5 and NDUFA10 and NDUFA2 and NDUFB5 and NDUFA9 and NDUFB10 and NDUFS6 and NDUFB11 and NDUFB9 and NDUFC2 and NDUFS2 and NDUFV3 and NDUFS4 and NDUFB6 and NDUFB8 and NDUFV1 and NDUFS5 and NDUFA3 and NDUFA11 and NDUFV2 and NDUFB1 and NDUFA12 and NDUFA6 and NDUFA13 and COXFA4 and MT-ND6 and MT-ND2 and MT-ND5 and MT-ND3 and MT-ND4 and MT-ND1 and MT-ND4L and NDUFS3. PMID 8443209.
- 4 ferrocytochrome C [mitochondria] + 8 H+ [mitochondria] + O2 [mitochondria] => 4 ferricytochrome C [mitochondria] + 2 H2O [mitochondria] + 4 H+ [inner mitochondria]. MAR06914 (EC 1.9.3.1), encoded by COX6A1 and COX7A2 and COX6B1 and COX7C and COX4I2 and COX4I1 and COX7B and COX5B and COX6A2 and COX6B2 and COX7A1 and COX6C and COX7B2 and COX8A and COX5A and COX8C and MT-CO2 and MT-CO1 and MT-CO3. PMID 3030416.
- 2 ferricytochrome C [mitochondria] + 2 H+ [mitochondria] + ubiquinol [mitochondria] => 2 ferrocytochrome C [mitochondria] + ubiquinone [mitochondria] + 4 H+ [inner mitochondria]. MAR06918 (EC 1.10.2.2), encoded by UQCRC1 and UQCR11 and UQCRC2 and UQCRB and UQCRQ and UQCRFS1 and UQCRH and CYC1 and UQCR10 and MT-CYB. PMID 459885.
- 4 ferrocytochrome C [mitochondria] + 7.92 H+ [mitochondria] + O2 [mitochondria] => 4 ferricytochrome C [mitochondria] + 1.96 H2O [mitochondria] + 0.02 O2- [mitochondria] + 4 H+ [inner mitochondria]. CYOOm3i, encoded by COX6A1 and COX7A2 and COX6B1 and COX7C and COX4I2 and COX4I1 and COX7B and COX5B and COX6A2 and COX6B2 and COX7A1 and COX6C and COX7B2 and COX8A and COX5A and COX8C and MT-CO2 and MT-CO1 and MT-CO3. Closed in the default model.